AGORA2 Enterococcus faecium UAA951: Starch and sucrose metabolism
Organism: Enterococcus faecium UAA951
9 reactions and 10 genes.

- cellobiose + H2O => 2 D-glucose in the cytosol. 1,4-beta-D-Glucan glucohydrolase (EC 3.2.1.21), encoded by U9I_RS15645 or U9I_RS13765 or U9I_RS06490.
- H2O + alpha-Methyl-D-glucoside <=> D-glucose + methanol in the cytosol. beta-glucosidase (methyl-alpha-D-glucoside) (EC 3.2.1.21), encoded by U9I_RS15645 or U9I_RS06490 or U9I_RS13765.
- H2O + beta-Methylglucoside <=> D-glucose + methanol in the cytosol. beta-glucosidase (EC 3.2.1.21), encoded by U9I_RS15645 or U9I_RS13765 or U9I_RS06490.
- Maltose + phosphate <=> beta D-Glucose 1-phosphate + D-glucose in the cytosol. Maltose phosphorylase (EC 2.4.1.8), encoded by (U9I_RS03580 or U9I_RS05315) and (U9I_RS03580 or U9I_RS05315).
- phosphate + Trehalose <=> beta D-Glucose 1-phosphate + D-glucose in the cytosol. alpha,alpha-Trehalose:orthophosphate beta-D-glucosyltransferase (EC 2.4.1.64), encoded by (U9I_RS03580 or U9I_RS05315) and (U9I_RS05315 or U9I_RS03580).
- H2O + Maltose => 2 D-glucose in the cytosol. Alpha-Glucosidase (EC 3.2.1.20), encoded by U9I_RS08160.
- H2O + Maltose 6-phosphate => D-Glucose 6-phosphate + D-glucose in the cytosol. maltose-6-phosphate hydrolase (EC 3.2.1.122), encoded by U9I_RS06260 or U9I_RS17800.
- Acetyl-CoA + Maltose <=> Acetyl-maltose + CoA in the cytosol. maltose O-acetyltransferase (EC 2.3.1.79), encoded by U9I_RS04285.
- H2O + alpha,alpha-Trehalose 6-phosphate => D-Glucose 6-phosphate + D-glucose in the cytosol. trehalose-6-phosphate hydrolase (EC 3.2.1.93), encoded by U9I_RS03385.